One subsystem of Mada106 (Talon-Jost/SynCom), a genome-scale metabolic model of an organism or community that the file does not name: 8 reactions and 6 genes.

1. ATP:D-glucose 6-phosphotransferase, EC 2.7.1.1, 2.7.1.2
   D-Glucose + ATP -> H+ + ADP + D-glucose-6-phosphate  (cytosol)
   Genes: gnl_DSMZ_unitig_0_quiver_consensus_1349361_1350293 or gnl_DSMZ_unitig_0_quiver_consensus_1350302_1351264 or gnl_DSMZ_unitig_0_quiver_consensus_1507176_1506424 or gnl_DSMZ_unitig_0_quiver_consensus_1870085_1870753
   KEGG R00299; MetaNetX MNXR100612

2. alpha-D-Glucose 1-phosphate 1,6-phosphomutase, EC 5.4.2.2, 2.7.5.1
   Glucose-1-phosphate <-> D-glucose-6-phosphate  (cytosol)
   Genes: gnl_DSMZ_unitig_0_quiver_consensus_2275765_2274350 or gnl_DSMZ_unitig_0_quiver_consensus_2343976_2345406
   KEGG R08639; MetaNetX MNXR102548

3. D-Ribose 1,5-phosphomutase, EC 5.4.2.2, 2.7.5.1
   Ribose 1-phosphate <-> ribose-5-phosphate  (cytosol)
   Genes: gnl_DSMZ_unitig_0_quiver_consensus_2275765_2274350 or gnl_DSMZ_unitig_0_quiver_consensus_2343976_2345406
   MetaNetX MNXR106810

4. ATP:beta-D-glucose 6-phosphotransferase, EC 2.7.1.1, 2.7.1.2
   beta-D-Glucose + ATP -> H+ + ADP + beta-D-Glucose 6-phosphate  (cytosol)
   Genes: gnl_DSMZ_unitig_0_quiver_consensus_1349361_1350293 or gnl_DSMZ_unitig_0_quiver_consensus_1350302_1351264 or gnl_DSMZ_unitig_0_quiver_consensus_1507176_1506424 or gnl_DSMZ_unitig_0_quiver_consensus_1870085_1870753
   KEGG R01600; MetaNetX MNXR107081

5. alpha-D-glucose 1,6-phosphomutase, EC 5.4.2.2, 2.7.5.1
   Glucose-1-phosphate <-> beta-D-Glucose 6-phosphate  (cytosol)
   Genes: gnl_DSMZ_unitig_0_quiver_consensus_2275765_2274350 or gnl_DSMZ_unitig_0_quiver_consensus_2343976_2345406

6. alpha-D-Hexose 1-phosphate 1,6-phosphomutase, EC 5.4.2.2, 2.7.5.1
   alpha-D-Hexose 1-phosphate <-> alpha-D-Hexose 6-phosphate  (cytosol)
   Genes: gnl_DSMZ_unitig_0_quiver_consensus_2275765_2274350 or gnl_DSMZ_unitig_0_quiver_consensus_2343976_2345406
   KEGG R03319; MetaNetX MNXR108091

7. D-Ribose 1,5-phosphomutase, EC 5.4.2.2, 2.7.5.1
   Ribose 1-phosphate <-> alpha-D-Ribose 5-phosphate  (cytosol)
   Genes: gnl_DSMZ_unitig_0_quiver_consensus_2275765_2274350 or gnl_DSMZ_unitig_0_quiver_consensus_2343976_2345406

8. ATP:alpha-D-glucose 6-phosphotransferase, EC 2.7.1.1, 2.7.1.2
   ATP + ALPHA-D-GLUCOSE -> H+ + ADP + 6-O-phosphonato-alpha-D-glucopyranose  (cytosol)
   Genes: gnl_DSMZ_unitig_0_quiver_consensus_1349361_1350293 or gnl_DSMZ_unitig_0_quiver_consensus_1350302_1351264 or gnl_DSMZ_unitig_0_quiver_consensus_1507176_1506424 or gnl_DSMZ_unitig_0_quiver_consensus_1870085_1870753

Genes: gnl_DSMZ_unitig_0_quiver_consensus_1349361_1350293, gnl_DSMZ_unitig_0_quiver_consensus_1350302_1351264, gnl_DSMZ_unitig_0_quiver_consensus_1507176_1506424, gnl_DSMZ_unitig_0_quiver_consensus_1870085_1870753, gnl_DSMZ_unitig_0_quiver_consensus_2275765_2274350, gnl_DSMZ_unitig_0_quiver_consensus_2343976_2345406

Subsystem: trehalose degradation V